One subsystem of Lactobacillus reuteri MM4-1A (Tjmoutinho/Lactobacillus), a genome-scale metabolic model of Limosilactobacillus reuteri MM4-1A: 48 reactions and 37 genes.
The model file names no subsystems; reactions are grouped by the subsystem or pathway that their identifiers have in BiGG, VMH, KEGG or MetaCyc, so a group may be only a fragment of its pathway.

reaction | equation | compartment | EC | gene rule | PMID
ATP:CMP phosphotransferase | ATP + CMP + H+ <-> ADP + CDP | cytosol | 2.7.4.14, 2.7.4.25 | 548485_._3_._peg_._1151 | -
2'-Deoxycytidine diphosphate:oxidized-thioredoxin 2'-oxidoreductase | CDP + trdrd -> H2O + dCDP + trdox | cytosol | 1.17.4.1 | 548485_._3_._peg_._1692 and 548485_._3_._peg_._1693 and 548485_._3_._peg_._78 | -
ATP:dCDP phosphotransferase | ATP + dCDP <-> ADP + dCTP | cytosol | 2.7.4.6 | 548485_._3_._peg_._1388 | -
ATP:dCMP phosphotransferase | ATP + H+ + dCMP <-> ADP + dCDP | cytosol | 2.7.4.14, 2.7.4.25 | 548485_._3_._peg_._1151 | -
NADPH:oxidized-thioredoxin oxidoreductase | NADPH + H+ + trdox <-> NADP + trdrd | cytosol | 1.6.4.5, 1.8.1.9 | 548485_._3_._peg_._1651 or 548485_._3_._peg_._182 | -
2'-Deoxyuridine 5'-triphosphate:oxydized-thioredoxin 2'-oxidoreductase | CTP + trdrd -> H2O + dCTP + trdox | cytosol | 1.17.4.2 | 548485_._3_._peg_._1551 | -
2'-Deoxyuridine 5'-triphosphate:oxydized-thioredoxin 2'-oxidoreductase | UTP + trdrd -> H2O + dUTP + trdox | cytosol | 1.17.4.2 | 548485_._3_._peg_._1551 | -
ATP:dUDP phosphotransferase | ATP + dUDP <-> ADP + dUTP | cytosol | 2.7.4.6 | 548485_._3_._peg_._1388 | -
dUTP nucleotidohydrolase | H2O + dUTP -> PPi + 2 H+ + dUMP | cytosol | 3.6.1.19, 3.6.1.23 | 548485_._3_._peg_._1716 | -
ATP:deoxyuridine 5'-phosphotransferase | ATP + Deoxyuridine <-> ADP + H+ + dUMP | cytosol | 2.7.1.21 | 548485_._3_._peg_._627 | -
ATP:dUMP phosphotransferase | ATP + H+ + dUMP <-> ADP + dUDP | cytosol | 2.7.4.4, 2.7.4.9 | 548485_._3_._peg_._1512 or 548485_._3_._peg_._201 | -
2'-Deoxyuridine 5'-monophosphate phosphohydrolase | H2O + dUMP -> Phosphate + Deoxyuridine | cytosol | 3.1.3.5 | 548485_._3_._peg_._964 | -
deoxyuridine:orthophosphate 2-deoxy-D-ribosyltransferase | Phosphate + Deoxyuridine <-> Uracil + deoxyribose-1-phosphate | cytosol | 2.4.2.1, 2.4.2.23, 2.4.2.3 | 548485_._3_._peg_._35 or 548485_._3_._peg_._36 | -
uracil hydro-lyase (adding D-ribose 5-phosphate;pseudouridine-5'-phosphate-forming) | Uracil + ribose-5-phosphate -> H2O + Pseudouridine 5'-phosphate | cytosol | 3.2.-.-, 4.2.1.70 | 548485_._3_._peg_._1146 and 548485_._3_._peg_._1272 | -
UMP:diphosphate phospho-alpha-D-ribosyltransferase | Uracil + PRPP -> PPi + H+ + UMP | cytosol | 2.4.2.9 | 548485_._3_._peg_._270 and 548485_._3_._peg_._632 | -
Uridine 5'-monophosphate phosphohydrolase | H2O + UMP -> Phosphate + Uridine | cytosol | 3.1.3.5 | 548485_._3_._peg_._964 | -
Uridine:phosphate alpha-D-ribosyltransferase | Phosphate + Uridine <-> Uracil + Ribose 1-phosphate | cytosol | 2.4.2.2, 2.4.2.3 | 548485_._3_._peg_._36 | -
Cytidine:orthophosphate alpha-D-ribosyltransferase | Phosphate + Cytidine <-> Cytosine + Ribose 1-phosphate | cytosol | 2.4.2.2 | 548485_._3_._peg_._36 | -
Cytosine aminohydrolase | H2O + H+ + Cytosine -> NH3 + Uracil | cytosol | 3.5.4.1 | 548485_._3_._peg_._1831 | -
GTP:uridine 5'-phosphotransferase | GTP + Uridine <-> GDP + H+ + UMP | cytosol | 2.7.1.48 | 548485_._3_._peg_._1471 | -
ATP:UMP phosphotransferase | ATP + H+ + UMP <-> ADP + UDP | cytosol | 2.7.4.14, 2.7.4.22, 2.7.4.4 | 548485_._3_._peg_._803 or (548485_._3_._peg_._1512 or 548485_._3_._peg_._201) | -
ATP:uridine 5'-phosphotransferase | ATP + Uridine <-> ADP + H+ + UMP | cytosol | 2.7.1.48 | 548485_._3_._peg_._1471 | -
ITP:uridine 5'-phosphotransferase | ITP + Uridine <-> H+ + IDP + UMP | cytosol | 2.7.1.48 | 548485_._3_._peg_._1471 | -
ITP:cytidine 5'-phosphotransferase | ITP + Cytidine <-> CMP + H+ + IDP | cytosol | 2.7.1.48 | 548485_._3_._peg_._1151 | -
5,10-Methylenetetrahydrofolate:dUMP C-methyltransferase | 5-10-Methylenetetrahydrofolate + dUMP -> dTMP + Dihydrofolate | cytosol | 2.1.1.45 | 548485_._3_._peg_._1158 | -
Thymidylate 5'-phosphohydrolase | H2O + dTMP -> Phosphate + Thymidine | cytosol | 3.1.3.35, 3.1.3.5 | 548485_._3_._peg_._964 | -
ATP:thymidine 5'-phosphotransferase | ATP + Thymidine <-> ADP + H+ + dTMP | cytosol | 2.7.1.21 | 548485_._3_._peg_._627 | -
ATP:dTMP phosphotransferase | ATP + H+ + dTMP <-> ADP + dTDP | cytosol | 2.7.4.12, 2.7.4.13, 2.7.4.9 | 548485_._3_._peg_._1685 | -
ATP:dTDP phosphotransferase | ATP + dTDP <-> ADP + TTP | cytosol | 2.7.4.6 | 548485_._3_._peg_._1388 | -
2'-Deoxyuridine 5'-diphosphate:oxidized-thioredoxin 2'-oxidoreductase | UDP + trdrd -> H2O + dUDP + trdox | cytosol | 1.17.4.1 | 548485_._3_._peg_._1692 and 548485_._3_._peg_._1693 and 548485_._3_._peg_._78 | -
ATP:CDP phosphotransferase | ATP + CDP <-> ADP + CTP | cytosol | 2.7.4.6 | 548485_._3_._peg_._1388 | -
UTP:ammonia ligase(ADP-forming) | ATP + NH3 + UTP <-> ADP + Phosphate + CTP + 2 H+ | cytosol | 6.3.4.2 | 548485_._3_._peg_._1415 or 548485_._3_._peg_._1121 | -
2'-Deoxycytidine 5'-monophosphate phosphohydrolase | H2O + dCMP -> Phosphate + Deoxycytidine | cytosol | 3.1.3.-, 3.1.3.5 | 548485_._3_._peg_._964 | -
Deoxycytidine aminohydrolase | H2O + H+ + Deoxycytidine -> NH3 + Deoxyuridine | cytosol | 3.5.4.14, 3.5.4.5 | 548485_._3_._peg_._1504 | -
dCMP aminohydrolase | H2O + H+ + dCMP -> NH3 + dUMP | cytosol | 3.5.4.12 | 548485_._3_._peg_._1038 | -
Orotidine-5'-phosphate:diphosphate phospho-alpha-D-ribosyl-transferase | PRPP + Orotate -> PPi + H+ + Orotidylic acid | cytosol | 2.4.2.10 | 548485_._3_._peg_._22 or 548485_._3_._peg_._8 | -
orotidine-5'-phosphate carboxy-lyase (UMP-forming) | H+ + Orotidylic acid -> CO2 + UMP | cytosol | 4.1.1.23 | 548485_._3_._peg_._23 | -
(S)-Dihydroorotate amidohydrolase | H2O + S-Dihydroorotate <-> H+ + N-Carbamoyl-L-aspartate | cytosol | 3.5.2.3 | 548485_._3_._peg_._25 | -
Cytidine-5'-monophosphate phosphohydrolase | H2O + CMP -> Phosphate + Cytidine | cytosol | 3.1.3.5, 3.1.3.91 | 548485_._3_._peg_._964 | -
GTP:cytidine 5'-phosphotransferase | GTP + Cytidine <-> GDP + CMP + H+ | cytosol | 2.7.1.-, 2.7.1.48 | 548485_._3_._peg_._1471 | -
ATP:cytidine 5'-phosphotransferase | ATP + Cytidine <-> ADP + CMP + H+ | cytosol | 2.7.1.-, 2.7.1.213, 2.7.1.48 | 548485_._3_._peg_._1471 | -
UTP:cytidine 5'-phosphotransferase | UTP + Cytidine <-> UDP + CMP + H+ | cytosol | 2.7.1.48 | 548485_._3_._peg_._1471 | -
Cytidine aminohydrolase | H2O + H+ + Cytidine -> NH3 + Uridine | cytosol | 3.5.4.5 | 548485_._3_._peg_._1504 | -
5-Methylcytosine aminohydrolase | H2O + H+ + 5-Methylcytosine -> NH3 + Thymine | cytosol | 3.5.4.1 | 548485_._3_._peg_._1831 | -
hydrogen-carbonate:L-glutamine amido-ligase (ADP-forming, carbamate-phosphorylating) | H2O + 2 ATP + L-Glutamine + H2CO3 -> 2 ADP + Phosphate + L-Glutamate + 2 H+ + Carbamoylphosphate | cytosol | 6.3.5.5 | (548485_._3_._peg_._1273 or 548485_._3_._peg_._255) and (548485_._3_._peg_._1274 or 548485_._3_._peg_._256) | -
Carbamoyl-phosphate:L-aspartate carbamoyltransferase | L-Aspartate + Carbamoylphosphate -> Phosphate + H+ + N-Carbamoyl-L-aspartate | cytosol | 2.1.3.2 | 548485_._3_._peg_._26 | -
ATP:UDP phosphotransferase | ATP + UDP <-> ADP + UTP | cytosol | 2.7.4.6 | 548485_._3_._peg_._1388 | -
UTP:L-glutamine amido-ligase (ADP-forming) | H2O + ATP + L-Glutamine + UTP -> ADP + Phosphate + L-Glutamate + CTP + 2 H+ | cytosol | 6.3.4.2 | 548485_._3_._peg_._1415 or 548485_._3_._peg_._1121 | -

Genes: 548485_._3_._peg_._1151, 548485_._3_._peg_._1388, 548485_._3_._peg_._964, 548485_._3_._peg_._1551, 548485_._3_._peg_._23, 548485_._3_._peg_._1831, 548485_._3_._peg_._1038, 548485_._3_._peg_._22, 548485_._3_._peg_._8, 548485_._3_._peg_._25, 548485_._3_._peg_._1471, 548485_._3_._peg_._627, 548485_._3_._peg_._1146, 548485_._3_._peg_._1272, 548485_._3_._peg_._270, 548485_._3_._peg_._632, 548485_._3_._peg_._1415, 548485_._3_._peg_._1121, 548485_._3_._peg_._26, 548485_._3_._peg_._1273, 548485_._3_._peg_._255, 548485_._3_._peg_._1274, 548485_._3_._peg_._256, 548485_._3_._peg_._36, 548485_._3_._peg_._1512, 548485_._3_._peg_._201, 548485_._3_._peg_._1504, 548485_._3_._peg_._1692, 548485_._3_._peg_._1693, 548485_._3_._peg_._78, 548485_._3_._peg_._803, 548485_._3_._peg_._35, 548485_._3_._peg_._1716, 548485_._3_._peg_._1685, 548485_._3_._peg_._1651, 548485_._3_._peg_._182, 548485_._3_._peg_._1158

Subsystem: Pyrimidine metabolism